One subsystem of 1639.993 (emmamglass/PATHGENN), a genome-scale metabolic model of Listeria monocytogenes: 3 reactions and 4 genes.
The model file names no subsystems; reactions are grouped by the subsystem or pathway that their identifiers have in BiGG, VMH, KEGG or MetaCyc, so a group may be only a fragment of its pathway.
Gene identifiers with a prefix, such as btw:BF38_4662, appear to be sequence matches in KEGG and can belong to other species.

reaction | equation | compartment | EC | gene rule | PMID
3,4-Dihydroxyphenylglycolaldehyde Reductase | 3,4-Dihydroxymandelaldehyde + NADH + H+ <-> 3,4-Dihydroxyphenylethyleneglycol + NAD | cytosol | 1.1.1.1 | btw:BF38_4662 or lmt:LMRG_01332 or reh:H16_B1699 | -
3-Fumarylpyruvate Fumarylhydrolase | 3-Fumarylpyruvate + H2O -> Pyruvate + H+ + Fumarate | cytosol | 3.7.1.-, 3.7.1.20, 3.7.1.5 | siv:SSIL_3715 | -
4-Hydroxyphenylpyruvate:oxygen oxidoreductase (decarboxylating) | 2 p-hydroxyphenylpyruvate + O2 -> 2 4-Hydroxyphenylacetate + 2 CO2 | cytosol | 1.2.3.13 | - | -

Genes: btw:BF38_4662, lmt:LMRG_01332, reh:H16_B1699, siv:SSIL_3715

Subsystem: Tyrosine metabolism